ZS_bin_23_pep (JianfengLiu1/Biohydrogen_GEMs_iMeta): Aminosugar metabolism
Organism: an organism or community that the file does not name
3 reactions and 1 gene.
The model file names no subsystems; reactions are grouped by the subsystem or pathway that their identifiers have in BiGG, VMH, KEGG or MetaCyc, so a group may be only a fragment of its pathway.

1. UDP-N-acetyl-D-glucosamine 2-epimerase (Hydrolysis) (UAG2EMA), EC 3.2.1.183, 5.1.3.14, 5.1.3.7
   H2O + UDP-N-acetyl-D-glucosamine ⇌ N-Acetyl-D-mannosamine + H+ + UDP  (cytosol)
   Genes: ZS_bin_23_GM001437

2. N-Acetylneuraminate 9-phosphate pyruvate-lyase (pyruvate-phosphorylating) (ACNAM9PL), EC 2.5.1.57
   N-Acetyl-D-mannosamine 6-phosphate + H2O + Phosphoenolpyruvate → N-Acetylneuraminate 9-phosphate + Phosphate  (cytosol)

3. N-Acetylneuraminate 9-phosphate phosphohydrolase (ACNAMPH), EC 3.1.3.29
   N-Acetylneuraminate 9-phosphate + H2O → N-Acetylneuraminate + Phosphate  (cytosol)